EMBL GEMs Mycoplasma pneumoniae M129: Transport, extracellular
Organism: Mycoplasma pneumoniae M129
27 reactions and 4 genes.
The model file names no subsystems; reactions are grouped by the subsystem or pathway that their identifiers have in BiGG, VMH, KEGG or MetaCyc, so a group may be only a fragment of its pathway.

1. Acetoacetate transport via proton symport (ACACt2)
   Acetoacetate [extracellular space] + H+ [extracellular space] ⇌ Acetoacetate [cytosol] + H+ [cytosol]

2. Acetaldehyde reversible transport (ACALDt)
   Acetaldehyde [extracellular space] ⇌ Acetaldehyde [cytosol]
   Genes: none (spontaneous)

3. Acetate reversible transport via proton symport (ACt2r)
   Acetate [extracellular space] + H+ [extracellular space] ⇌ Acetate [cytosol] + H+ [cytosol]

4. L arganine reversible transport via proton symport (ARGt2r)
   L-Arginine [extracellular space] + H+ [extracellular space] → L-Arginine [cytosol] + H+ [cytosol]

5. Butyrate transport via proton symport, reversible (BUTt2r)
   Butyrate (n-C4:0) [extracellular space] + H+ [extracellular space] ⇌ Butyrate (n-C4:0) [cytosol] + H+ [cytosol]

6. Benzoate transport (diffusion) (BZt)
   Benzoate [extracellular space] ⇌ Benzoate [cytosol]
   Genes: none (spontaneous)

7. CO2 transporter via diffusion (CO2t)
   CO2 [extracellular space] ⇌ CO2 [cytosol]
   Genes: none (spontaneous)

8. Deoxyinosine transport in via proton symport (DINSt2)
   Deoxyinosine [extracellular space] + H+ [extracellular space] → Deoxyinosine [cytosol] + H+ [cytosol]

9. Glyceraldehyde facilitated diffusion (GLYALDt)
   D-Glyceraldehyde [extracellular space] ⇌ D-Glyceraldehyde [cytosol]
   Genes: NP_109731.1

10. Glycerol transport via channel (GLYCt)
   Glycerol [cytosol] ⇌ Glycerol [extracellular space]
   Genes: NP_109731.1

11. Guanosine transport in via proton symport (GSNt2)
   Guanosine [extracellular space] + H+ [extracellular space] → Guanosine [cytosol] + H+ [cytosol]

12. Guanine transport (GUAt)
   Guanine [extracellular space] ⇌ Guanine [cytosol]

13. H2O transport via diffusion (H2Ot)
   H2O [extracellular space] ⇌ H2O [cytosol]
   Genes: none (spontaneous)

14. H2St
   Hydrogen sulfide [extracellular space] ⇌ Hydrogen sulfide [cytosol]
   Genes: none (spontaneous)

15. Potassium reversible transport  via proton symport (Kt2r)
   H+ [extracellular space] + Potassium [extracellular space] → H+ [cytosol] + Potassium [cytosol]
   Genes: NP_110149.1 or (NP_110148.1 and NP_110149.1)

16. L lysine reversible transport via proton symport (LYSt2r)
   H+ [extracellular space] + L-Lysine [extracellular space] → H+ [cytosol] + L-Lysine [cytosol]

17. Malate transport via proton symport (3 H) (MALt2_3)
   3 H+ [extracellular space] + L-Malate [extracellular space] → 3 H+ [cytosol] + L-Malate [cytosol]

18. L methionine reversible transport via proton symport (METt2r)
   H+ [extracellular space] + L-Methionine [extracellular space] ⇌ H+ [cytosol] + L-Methionine [cytosol]

19. Ammonia reversible transport (NH4t)
   Ammonium [extracellular space] ⇌ Ammonium [cytosol]
   Genes: none (spontaneous)

20. NMN transport via NMN glycohydrolase (NMNt7), EC 3.2.2.14
   H2O [cytosol] + NMN [extracellular space] → H+ [cytosol] + Nicotinamide [cytosol] + Alpha-D-Ribose 5-phosphate [cytosol]

21. Nmntp (NMNTP)
   H+ [extracellular space] + NMN [extracellular space] → H+ [cytosol] + NMN [cytosol]

22. O2 transport  diffusion (O2t)
   O2 [extracellular space] ⇌ O2 [cytosol]
   Genes: none (spontaneous)

23. Putrescine/ornithine antiporter (PTRCORNt7)
   Ornithine [cytosol] + Putrescine [extracellular space] ⇌ Putrescine [cytosol] + Ornithine [extracellular space]
   Genes: NP_109996.1

24. Pyridoxine transport via diffusion (PYDXNtr)
   Pyridoxine [extracellular space] ⇌ Pyridoxine [cytosol]

25. Thiamine transport in via proton symport (THMt2)
   H+ [extracellular space] + Thiamin [extracellular space] → H+ [cytosol] + Thiamin [cytosol]

26. Urea transport via facilitate diffusion (UREAt)
   Urea [extracellular space] ⇌ Urea [cytosol]
   Genes: NP_109731.1

27. Xanthosine transport in via proton symport (XTSNt2)
   H+ [extracellular space] + Xanthosine [extracellular space] ⇌ H+ [cytosol] + Xanthosine [cytosol]

Genes: NP_109731.1, NP_110149.1, NP_110148.1, NP_109996.1